Glycolysis/Gluconeogenesis in Yarrowia lipolytica CLIB122
Subsystem of Model Exported from COBRA Toolbox (Ampholyt/ppa-yli-comparison), a genome-scale metabolic model of Yarrowia lipolytica CLIB122. It holds 25 reactions and 34 genes.

1. acetyl-CoA synthetase nuclear
   acetate + ATP + CoA => acetyl-CoA + AMP + diphosphate  (cytoplasm)
   Genes: YALI0F05962g Closed in the default model.

2. alcohol dehydrogenase (ethanol to acetaldehyde)
   NAD + ethanol <=> H+_p+1 + NADH + acetaldehyde  (cytoplasm)
   Genes: YALI0A15147g or YALI0A16379g or YALI0D25630g or YALI0E07766g or YALI0E17787g

3. diphosphoglyceromutase
   1,3-bisphospho-D-glycerate <=> H+_p+1 + 2,3-bisphospho-D-glyceric acid  (cytoplasm)
   Genes: YALI0B02728g

4. glyceraldehyde-3-phosphate dehydrogenase
   phosphate + NAD + glyceraldehyde 3-phosphate <=> H+_p+1 + NADH + 1,3-bisphospho-D-glycerate  (cytoplasm)
   Genes: YALI0C06369g

5. pyruvate decarboxylase (acetoin-forming)
   pyruvate + H+_p+1 + acetaldehyde => CO2 + (R)-acetoin  (cytoplasm)
   Genes: YALI0D10131g or YALI0D06930g

6. pyruvate kinase
   H+_p+1 + phosphoenolpyruvate + ADP => pyruvate + ATP  (cytoplasm)
   Genes: YALI0F09185g

7. phosphoglycerate kinase
   ADP + 1,3-bisphospho-D-glycerate <=> ATP + 3-phosphoglycerate  (cytoplasm)
   Genes: YALI0D12400g

8. phosphoglycerate mutase
   3-phosphoglycerate <=> 2-phospho-D-glyceric acid  (cytoplasm)
   Genes: YALI0B02728g

9. enolase
   2-phospho-D-glyceric acid <=> H2O + phosphoenolpyruvate  (cytoplasm)
   Genes: YALI0F16819g

10. acetaldehyde condensation
   2 acetaldehyde => (R)-acetoin  (cytoplasm)
   Genes: YALI0D10131g or YALI0D06930g

11. aldehyde dehydrogenase (acetaldehyde, NADP)
   H2O + NADP(+) + acetaldehyde => 2 H+_p+1 + NADPH + acetate  (cytoplasm)
   Genes: YALI0C03025g or YALI0D07942g or YALI0E00264g or YALI0F04444g

12. acetyl-CoA synthetase
   CoA + ATP + acetate => acetyl-CoA + AMP + diphosphate  (cytoplasm)
   Genes: YALI0F05962g

13. acetaldehyde dehydrogenase
   H2O + NAD + acetaldehyde => H+_p+1 + NADH + acetate  (cytoplasm)
   Genes: YALI0C03025g or YALI0D07942g or YALI0E00264g or YALI0F04444g

14. aldehyde dehydrogenase (acetylaldehyde, NAD)
   H2O + NAD + acetaldehyde => 2 H+_p+1 + NADH + acetate  (cytoplasm)
   Genes: YALI0C03025g or YALI0D07942g or YALI0E00264g or YALI0F04444g

15. acetyl-CoA synthetase
   ATP + CoA + acetate => AMP + acetyl-CoA + diphosphate  (cytoplasm)
   Genes: YALI0F05962g Closed in the default model.

16. mitochondrial alcohol dehydrogenase
   H+_p+1 + NADH + acetaldehyde <=> NAD + ethanol  (cytoplasm)
   Genes: YALI0D01738g or YALI0C06171g or YALI0E12463g or YALI0A15147g or YALI0F25003g or YALI0F08129g or YALI0B08404g or YALI0E19921g or YALI0F29623g

17. aldehyde dehydrogenase (acetylaldehyde, NADP)
   H2O + NADP(+) + acetaldehyde => 2 H+_p+1 + NADPH + acetate  (cytoplasm)
   Genes: YALI0C03025g or YALI0D07942g or YALI0E00264g or YALI0F04444g Closed in the default model.

18. hexokinase (D-glucose:ATP)
   ATP + D-glucose => H+_p+1 + ADP + D-glucose 6-phosphate  (cytoplasm)
   Genes: YALI0B22308g or YALI0E15488g

19. glucose-6-phosphate isomerase
   D-glucose 6-phosphate <=> D-fructose 6-phosphate  (cytoplasm)
   Genes: YALI0F07711g

20. phosphofructokinase
   ATP + D-fructose 6-phosphate => H+_p+1 + ADP + D-fructose 1,6-bisphosphate  (cytoplasm)
   Genes: YALI0D16357g

21. fructose-bisphosphatase
   H2O + D-fructose 1,6-bisphosphate => phosphate + D-fructose 6-phosphate  (cytoplasm)
   Genes: YALI0A15972g

22. fructose-bisphosphate aldolase
   D-fructose 1,6-bisphosphate <=> dihydroxyacetone phosphate + glyceraldehyde 3-phosphate  (cytoplasm)
   Genes: YALI0E26004g

23. triose-phosphate isomerase
   dihydroxyacetone phosphate <=> glyceraldehyde 3-phosphate  (cytoplasm)
   Genes: YALI0F05214g

24. phosphoglucomutase
   D-glucose 6-phosphate <=> D-glucose 1-phosphate  (cytoplasm)
   Genes: YALI0E02090g

25. phosphoenolpyruvate carboxykinase
   ATP + oxaloacetate => CO2 + phosphoenolpyruvate + ADP  (cytoplasm)
   Genes: YALI0C16995g

Genes: YALI0D10131g, YALI0D06930g, YALI0F05962g, YALI0A15147g, YALI0A16379g, YALI0D25630g, YALI0E07766g, YALI0E17787g, YALI0D01738g, YALI0C06171g, YALI0E12463g, YALI0F25003g, YALI0F08129g, YALI0B08404g, YALI0E19921g, YALI0F29623g, YALI0C03025g, YALI0D07942g, YALI0E00264g, YALI0F04444g, YALI0B02728g, YALI0F16819g, YALI0A15972g, YALI0E26004g, YALI0F07711g, YALI0C06369g, YALI0B22308g, YALI0E15488g, YALI0C16995g, YALI0D16357g, YALI0E02090g, YALI0D12400g, YALI0F09185g, YALI0F05214g